Lysine degradation in Aggregatibacter aphrophilus (strain NJ8700)
Subsystem of Path2Models BMID000000140465, a genome-scale metabolic model of Aggregatibacter aphrophilus (strain NJ8700). It holds 2 reactions and 2 genes.
The model assigns no subsystems; reactions are grouped by the KEGG pathway of their KEGG reaction, so a group may be only a fragment of its pathway. Arrows are two-way because the pipeline did not curate directions.

1. 2-Oxoadipate:lipoamde 2-oxidoreductase(decarboxylating and acceptor-succinylating) (MNXR48472_i), EC 1.2.4.2
   2 H(+) + 2-oxoadipate(2-) + Enzyme N6-(lipoyl)lysine <-> CO(2) + [Dihydrolipoyllysine-residue succinyltransferase] S-glutaryldihydrolipoyllysine  (intracellular)
   Genes: NT05HA_0437

2. Glutaryl-CoA:dihydrolipoamide S-succinyltransferase (MNXR15077_i), EC 2.3.1.61
   dihydrolipoylprotein + glutaryl-CoA(5-) <-> CoA + [Dihydrolipoyllysine-residue succinyltransferase] S-glutaryldihydrolipoyllysine  (intracellular)
   Genes: NT05HA_0438

Genes: NT05HA_0437, NT05HA_0438